Pathway: Pantothenate and CoA biosynthesis - Legionella pneumophila subsp. pneumophila ATCC 43290 (serogroup 12)
KEGG pathway lpe00770
Organism: Legionella pneumophila subsp. pneumophila ATCC 43290 (serogroup 12) (Prokaryotes > Bacteria > other Gammaproteobacteria > Legionella)
Derived from the reference map by orthology, which does not show that the pathway is active here.
Class: Metabolism > Metabolism of cofactors and vitamins

[Coenzyme A biosynthesis, pantothenate => CoA (module M00120, complete in this genome)]
(1) Pantothenate => D-4'-Phosphopantothenate. ATP + Pantothenate <=> ADP + D-4'-Phosphopantothenate (R03018, EC 2.7.1.33). Catalysed by type III pantothenate kinase: lp12_0933.
(2) D-4'-Phosphopantothenate => (R)-4'-Phosphopantothenoyl-L-cysteine. CTP + D-4'-Phosphopantothenate + L-Cysteine <=> CMP + Diphosphate + (R)-4'-Phosphopantothenoyl-L-cysteine (R04231, EC 6.3.2.5). Catalysed by phosphopantothenoylcysteine decarboxylase / phosphopantothenate---cysteine ligase: lp12_2480.
(3) (R)-4'-Phosphopantothenoyl-L-cysteine => Pantetheine 4'-phosphate. (R)-4'-Phosphopantothenoyl-L-cysteine <=> Pantetheine 4'-phosphate + CO2 (R03269, EC 4.1.1.36). Catalysed by phosphopantothenoylcysteine decarboxylase / phosphopantothenate---cysteine ligase: lp12_2480.
(4) Pantetheine 4'-phosphate <=> Dephospho-CoA. ATP + Pantetheine 4'-phosphate <=> Diphosphate + Dephospho-CoA (R03035, EC 2.7.7.3). Catalysed by pantetheine-phosphate adenylyltransferase: lp12_0553.
(5) Dephospho-CoA => CoA. ATP + Dephospho-CoA <=> ADP + CoA (R00130, EC 2.7.1.24). Catalysed by dephospho-CoA kinase: lp12_1405.

[Pantothenate biosynthesis, valine/L-aspartate => pantothenate (module M00119, partly present)]
(1) L-Valine <=> 3-Methyl-2-oxobutanoic acid. Reaction R01214. No gene is listed for this step.
(2) 3-Methyl-2-oxobutanoic acid => 2-Dehydropantoate. 5,10-Methylenetetrahydrofolate + 3-Methyl-2-oxobutanoic acid + H2O <=> Tetrahydrofolate + 2-Dehydropantoate (R01226, EC 2.1.2.11). Catalysed by 3-methyl-2-oxobutanoate hydroxymethyltransferase: lp12_2654.
(3) 2-Dehydropantoate <=> (R)-Pantoate. Reaction R02472. No gene is listed for this step.
(4) New starting compound: L-Aspartate => beta-Alanine. L-Aspartate <=> beta-Alanine + CO2 (R00489, EC 4.1.1.11). Catalysed by aspartate 1-decarboxylase: lp12_2918.
(5) (R)-Pantoate + beta-Alanine => Pantothenate. ATP + (R)-Pantoate + beta-Alanine <=> AMP + Diphosphate + Pantothenate (R02473, EC 6.3.2.1). Catalysed by pantoate--beta-alanine ligase: lp12_2655.

[Further reactions]
* CoA + Apo-[acyl-carrier protein] => Acyl-carrier protein + Adenosine 3',5'-bisphosphate. CoA + Apo-[acyl-carrier protein] <=> Adenosine 3',5'-bisphosphate + Acyl-carrier protein (R01625, EC 2.7.8.-). Catalysed by 4'-phosphopantetheinyl transferase: lp12_0804.
* Pantetheine => Pantetheine 4'-phosphate. ATP + Pantetheine <=> ADP + Pantetheine 4'-phosphate (R02971, EC 2.7.1.33). Catalysed by type III pantothenate kinase: lp12_0933.
* N-((R)-Pantothenoyl)-L-cysteine => (R)-4'-Phosphopantothenoyl-L-cysteine. ATP + N-((R)-Pantothenoyl)-L-cysteine <=> ADP + (R)-4'-Phosphopantothenoyl-L-cysteine (R04391, EC 2.7.1.33). Catalysed by type III pantothenate kinase: lp12_0933.

[Modules complete in this genome]
* Coenzyme A biosynthesis, pantothenate => CoA (M00120)
